De Novo Triacylglycerol Biosynthesis TG(14:0/22:5(4Z,7Z,10Z,13Z,16Z)/15:0) (PW169257)

Organism: Rattus norvegicus
Category: Metabolic
Propagated by homology from PW017610

Summary:
A triglyceride (TG, triacylglycerol, TAG, or triacylglyceride) is an ester derived from glycerol and three fatty acids. Triglycerides are the main constituents of body fat in humans and other animals, as well as vegetable fat. They are also present in the blood to enable the bidirectional transference of adipose fat and blood glucose from the liver, and are a major component of human skin oils. (Wikipedia) De novo biosynthesis of triglycerides is also known as the phosphatidic acid pathway, and it is mainly associated with the liver and adipose tissue. All membrane-localized enzymes are coloured dark green in the image. First, dihydroxyacetone phosphate (or glycerone phosphate) from glycolysis is used by the cytosolic enzyme glycerol-3-phosphate dehydrogenase [NAD(+)] to synthesize sn-glycerol 3-phosphate. Second, the mitochondrial outer membrane enzyme glycerol-3-phosphate acyltransferase esterifies an acyl-group to the sn-1 position of sn-glycerol 3-phosphate to form 1-acyl-sn-glycerol 3-phosphate (lysophosphatidic acid or LPA). The next three steps are localized to the endoplasmic reticulum membrane. The enzyme 1-acyl-sn-glycerol-3-phosphate acyltransferase converts LPA into phosphatidic acid (1,2-diacyl-sn-glycerol 3-phosphate) by esterifying an acyl-group to the sn-2 position of the glycerol backbone. Next, magnesium-dependent phosphatidate phosphatase catalyzes the conversion of phosphatidic acid into diacylglycerol. Last, the enzyme diacylglycerol O-acyltransferase synthesizes triacylglycerol from diacylglycerol and a fatty acyl-CoA.

Proteins:
Glycerol-3-phosphate dehydrogenase [NAD(+)], cytoplasmic (Gpd1, Q5I0F4)

Metabolites:
Coenzyme A; DG(14:0/22:5(4Z,7Z,10Z,13Z,16Z)/0:0); Dihydroxyacetone phosphate; Glycerol 3-phosphate; Hydrogen Ion; LysoPA(14:0/0:0); NAD; NADH; Osbondoyl-CoA; PA(14:0/22:5(4Z,7Z,10Z,13Z,16Z)); Pentadecanoyl-CoA; Phosphate; Tetradecanoyl-CoA ; TG(14:0/22:5(4Z,7Z,10Z,13Z,16Z)/15:0); Water

Reactions among these elements:
1. Dihydroxyacetone phosphate + NADH => Glycerol 3-phosphate + NAD; catalyst: Glycerol-3-phosphate dehydrogenase [NAD(+)], cytoplasmic
2. Tetradecanoyl-CoA  + Glycerol 3-phosphate => Coenzyme A + LysoPA(14:0/0:0); catalyst: Glycerol-3-phosphate acyltransferase (Gpat2), glycerol-3-phosphate acyltransferase
3. LysoPA(14:0/0:0) + Osbondoyl-CoA => Coenzyme A + PA(14:0/22:5(4Z,7Z,10Z,13Z,16Z)); catalyst: 1-Acyl-sn-glycerol-3-phosphate acyltransferase
4. PA(14:0/22:5(4Z,7Z,10Z,13Z,16Z)) + Water => DG(14:0/22:5(4Z,7Z,10Z,13Z,16Z)/0:0) + Phosphate; catalyst: Phosphatidate phosphatase
5. DG(14:0/22:5(4Z,7Z,10Z,13Z,16Z)/0:0) + Pentadecanoyl-CoA => TG(14:0/22:5(4Z,7Z,10Z,13Z,16Z)/15:0) + Coenzyme A; catalyst: Diacylglycerol O-acyltransferase